One subsystem of Arnold2014_WT_Cntl_Loopless_100220 (HAHerrmann/FluxSamplingCol0Fum2), a genome-scale metabolic model of Arabidopsis thaliana: 4 reactions and 8 genes.

1. Mal dehydrogenase, EC 1.1.1.37
   NAD+ + Malate <=> Oxaloacetate + H+, proton + NADH  (mitochondrion)
   Genes: mMDH1 or MDH or mMDH2

2. Cit synthase, EC 2.3.3.1
   Acetyl-Coenzyme A + H2O, water + Oxaloacetate => H+, proton + CoA + Citrate  (mitochondrion)
   Genes: ATCS or CSY5

3. Aconitase dehydration, EC 4.2.1.3
   Citrate => cis-Aconitate + H2O, water  (mitochondrion)
   Genes: ACO1 or ACO3 or ACO2

4. Aconitase hydration, EC 4.2.1.3
   cis-Aconitate + H2O, water => Isocitrate  (mitochondrion)
   Genes: ACO1 or ACO3 or ACO2 Closed in the default model.

Genes: ATCS, CSY5, ACO1, ACO3, ACO2, mMDH1, MDH, mMDH2

Subsystem: tricarboxylic acid cycle, glyoxylate cycle